reduced_model_CF_WT_P2_Bio143 (LewisLabUCSD/iCHO3K): PYRIMIDINE METABOLISM
Organism: an organism or community that the file does not name
33 reactions and 33 genes.

- h2o + Uridine 5'-triphosphate → proton + diphosphate + ump c9h11n2o9p in the extracellular space. Nucleoside triphosphate pyrophosphorylase (utp) (EC 3.6.1.8, 3.6.1.9), encoded by Itpa.
- 2 atp c10h12n5o13p3 + h2o + l-glutamine + bicarbonate → 2 proton + l-glutamate(1-) + phosphate + 2 adp c10h12n5o10p2 + carbamoyl phosphate in the cytosol. carbamoyl-phosphate synthase (glutamine-hydrolysing) (EC 6.3.5.5), encoded by Cad.
- l-aspartate(1-) + carbamoyl phosphate ⇌ proton + phosphate + n-carbamoyl-l-aspartate in the cytosol. aspartate carbamoyltransferase (reversible), encoded by Cad.
- h2o + (s)-dihydroorotate; (s)-4,5-dihydroorotate ⇌ proton + n-carbamoyl-l-aspartate in the cytosol. dihydroorotase (EC 3.5.2.3), encoded by Cad.
- atp c10h12n5o13p3 + h2o + l-glutamine + Uridine 5'-triphosphate → 2 proton + l-glutamate(1-) + phosphate + adp c10h12n5o10p2 + ctp c9h12n3o14p3 in the cytosol. CTP synthase (glutamine) (EC 6.3.4.2), encoded by Ctps2 or Ctps1.
- ubiquinone-10 [mitochondrion] + (s)-dihydroorotate; (s)-4,5-dihydroorotate [cytosol] → ubiquinol-10 [mitochondrion] + orotate c5h3n2o4 [cytosol]. dihydoorotic acid dehydrogenase (quinone10), encoded by Dhodh.
- diphosphate + orotidine 5'-phosphate ⇌ 5-phospho-alpha-d-ribose 1-diphosphate + orotate c5h3n2o4 in the cytosol. orotate phosphoribosyltransferase (EC 2.4.2.10), encoded by Umps.
- 5-phospho-alpha-d-ribose 1-diphosphate + uracil → diphosphate + ump c9h11n2o9p in the cytosol. Uracil Phosphoribosyltransferase, encoded by Uprt.
- h2o + ump c9h11n2o9p → phosphate + uridine in the cytosol. 5'-nucleotidase (UMP) (EC 3.1.3.5), encoded by Nt5c3a or Nt5c or Nt5c2.
- atp c10h12n5o13p3 + uridine → proton + adp c10h12n5o10p2 + ump c9h11n2o9p in the cytosol. uridine kinase (ATP:Uridine) (EC 2.7.1.213, 2.7.1.48), encoded by Uck1 or Uck2 or Uckl1.
- gtp c10h12n5o14p3 + uridine → proton + gdp c10h12n5o11p2 + ump c9h11n2o9p in the cytosol. Uridine Kinase (EC 2.7.1.48), encoded by Uck1 or Uck2 or Uckl1.
- h2o + 5,6-dihydrouracil → proton + n-carbamoyl-beta-alanine in the cytosol. dihydropyrimidinase (5,6-dihydrouracil) (EC 3.5.2.2), encoded by Dpys or Dpysl3 or Dpysl2.
- 2 proton + h2o + n-carbamoyl-beta-alanine → ammonium + co2 + beta-alanine in the cytosol. b-ureidopropionase (EC 3.5.1.6), encoded by Upb1.
- h2o + 5,6-dihydrothymine → proton + 3-ureidoisobutyrate in the cytosol. dihydropyrimidinase (dihydrothymine) (EC 3.5.2.2), encoded by Dpys.
- 2 proton + h2o + 3-ureidoisobutyrate → ammonium + co2 + d-3-amino-isobutanoate in the cytosol. beta-ureidopropionase (D-3-amino-isobutanoate forming), encoded by Upb1.
- atp c10h12n5o13p3 + dtmp c10h13n2o8p → adp c10h12n5o10p2 + dtdp c10h13n2o11p2 in the mitochondrion. dTMP kinase in mitochondria (EC 2.7.4.12, 2.7.4.13, 2.7.4.9), encoded by Dtymk.
- nicotinamide adenine dinucleotide phosphate + 5,6-dihydrouracil ⇌ proton + nicotinamide adenine dinucleotide phosphate - reduced + uracil in the cytosol. Dihydrouracil Dehydrogenase (NADP) (EC 1.3.1.2), encoded by Dpyd.
- nicotinamide adenine dinucleotide phosphate + 5,6-dihydrothymine ⇌ proton + nicotinamide adenine dinucleotide phosphate - reduced + thymine c5h6n2o2 in the cytosol. dihydrouracil dehydrogenase (NADP) (EC 1.3.1.2), encoded by Dpyd.
- h2o + dump c9h11n2o8p → phosphate + deoxyuridine in the cytosol. 5'-nucleotidase (dUMP) (EC 3.1.3.5, 3.1.3.89), encoded by Nt5c3a or Nt5c3b or Nt5c or Nt5c2.
- h2o + ump c9h11n2o9p → phosphate + uridine in the lysosome. 5'-nucleotidase (UMP), lysosome (EC 3.1.3.5), encoded by Acp2 or Acp3 or Acp6 or Acp5.
- h2o + DCMP → phosphate + 2'-deoxycytidine in the lysosome. 5'-nucleotidase (dCMP), lysosomal (EC 3.1.3.5, 3.1.3.89), encoded by Acp2 or Acp3 or Acp6 or Acp5.
- h2o + cmp c9h12n3o8p → phosphate + cytidine in the cytosol. 5'-nucleotidase (CMP) (EC 3.1.3.5, 3.1.3.91), encoded by Nt5c3a or Nt5c2 or Nt5c1a or Nt5c or Nt5e or Nt5c1b.
- h2o + dtmp c10h13n2o8p → phosphate + thymidine c10h14n2o5 in the cytosol. 5'-nucleotidase (dTMP) (EC 3.1.3.35, 3.1.3.5, 3.1.3.89), encoded by Nt5c3a or Nt5c or Nt5c2 or Nt5c1a or Nt5e or Nt5c1b.
- h2o + dtmp c10h13n2o8p → phosphate + thymidine c10h14n2o5 in the lysosome. 5'-nucleotidase (dTMP), lysosomal (EC 3.1.3.35, 3.1.3.5, 3.1.3.89), encoded by Acp2 or Acp3 or Acp6 or Acp5.
- proton + orotidine 5'-phosphate → co2 + ump c9h11n2o9p in the cytosol. orotidine-5'-phosphate decarboxylase (EC 4.1.1.23), encoded by Umps.
- h2o + dgtp c10h12n5o13p3 ⇌ proton + diphosphate + dgmp c10h12n5o7p in the extracellular space. 2-Deoxyguanosine 5-triphosphate pyrophosphohydrolase Purine metabolism EC:3.6.1.19 (EC 3.6.1.-, 3.6.1.9), encoded by Itpa.
- 2-oxoglutarate + d-3-amino-isobutanoate ⇌ l-glutamate(1-) + 2-methyl-3-oxopropanoate in the mitochondrion. (R)-3-Amino-2-methylpropanoate:2-oxoglutarate aminotransferase EC:2.6.1.22, encoded by Abat.
- datp c10h12n5o12p3 + DTMP ⇌ dtdp c10h13n2o11p2 + dadp c10h12n5o9p2 in the nucleus. RE0452, no gene assigned.
- datp c10h12n5o12p3 + dtdp c10h13n2o11p2 ⇌ dttp c10h13n2o14p3 + dadp c10h12n5o9p2 in the nucleus. RE0453, encoded by LOC100765914 or LOC100765627.
- dgtp c10h12n5o13p3 + deoxyuridine → proton + dgdp c10h12n5o10p2 + dump c9h11n2o8p in the mitochondrion. RE1530, encoded by Tk2.
- proton + phosphoenolpyruvate + dtdp c10h13n2o11p2 → pyruvate + dttp c10h13n2o14p3 in the cytosol. RE2954, encoded by Pkm.
- atp c10h12n5o13p3 + deoxycytidine → proton + adp c10h12n5o10p2 + dcmp c9h12n3o7p in the cytosol. ATP:deoxycitidine 5-phosphotransferase Pyrimidine metabolism EC:2.7.1.74, encoded by Tk2.
- h2o + dcmp c9h12n3o7p → phosphate + deoxycytidine in the cytosol. 5'-nucleotidase (dCMP) (EC 3.1.3.5, 3.1.3.89), encoded by Nt5c1b or Nt5c or Guca1a or Nt5c1a or Nt5c3a or Nt5e.